SRR9206296.asm1 (Gibbons-Lab/2021_microbiome_course_data): Folate Metabolism
Organism: an organism or community that the file does not name
16 reactions and 15 genes.
The model file names no subsystems; reactions are grouped by the subsystem or pathway that their identifiers have in BiGG, VMH, KEGG or MetaCyc, so a group may be only a fragment of its pathway.

reaction | equation | compartment | EC | gene rule | PMID
Alkaline phosphatase  Dihydroneopterin | 2-Amino-4-hydroxy-6-(erythro-1,2,3-trihydroxypropyl)dihydropteridine triphosphate + 3 H2O -> Dihydroneopterin + 2 H+ + 3 Phosphate | cytosol | 3.1.3.1 | k141_21_29 or k141_23_4 | -
Folate reductase | Folate + NADPH + H+ -> 7,8-Dihydrofolate + NADP+ | cytosol | 1.5.1.3 | k141_2_133 | -
Formimidoyltransferase cyclodeaminase reversible | 5-Formiminotetrahydrofolate + 2 H+ -> 5,10-Methenyltetrahydrofolate + Ammonium | cytosol | 4.3.1.4 | k141_31_13 | -
Methenyltetrahydrofolate cyclohydrolase | H2O + 5,10-Methenyltetrahydrofolate <-> 10-Formyltetrahydrofolate + H+ | cytosol | 1.5.1.15, 3.5.4.9 | k141_2_13 | -
Methenyltetrahydrofolate cyclohydrolase | H2O + 5,10-Methenyltetrahydrofolate -> 10-Formyltetrahydrofolate + H+ | cytosol | 1.5.1.15, 3.5.4.9 | k141_2_13 | -
Methylenetetrahydrofolate dehydrogenase (NADP) | 5,10-Methylenetetrahydrofolate + NADP+ <-> 5,10-Methenyltetrahydrofolate + NADPH | cytosol | 1.5.1.5 | k141_2_13 | -
Tetrahydrofolate aminomethyltransferase | H2O + 5,10-Methenyltetrahydrofolate -> 5-Formyltetrahydrofolate + H+ | cytosol | 2.1.2.10 | k141_31_58 | -
Aminomethyltransferase | 5-Formyltetrahydrofolate + H+ -> H2O + 5,10-Methenyltetrahydrofolate | cytosol | 2.1.2.10 | k141_2_208 | -
5-Formyltetrahydrofolate | 5-Formyltetrahydrofolate + L-Glutamate -> N-Formyl-L-glutamate + 5,6,7,8-Tetrahydrofolate | cytosol | 2.1.2.5 | k141_31_13 | -
Formate-tetrahydrofolate ligase | ATP + Formate + 5,6,7,8-Tetrahydrofolate -> 10-Formyltetrahydrofolate + ADP + Phosphate | cytosol | 6.3.4.3 | k141_2_13 | -
Glycine Cleavage System | Glycine + NAD+ + 5,6,7,8-Tetrahydrofolate -> CO2 + 5,10-Methylenetetrahydrofolate + NADH + Ammonium | cytosol | 1.4.4.2, 1.8.1.4, 2.1.2.10 | k141_50_324 or (k141_22_172 and k141_2_208 and k141_50_263) or (k141_22_172 and k141_2_208 and k141_50_263 and k141_50_324) | -
Methylenetetrahydrofolate dehydrogenase  NAD | 5,10-Methylenetetrahydrofolate + NAD+ -> 5,10-Methenyltetrahydrofolate + NADH | cytosol | 1.5.1.15 | k141_2_13 | -
5 10 methylenetetrahydrofolatereductase  NADPH | 2 H+ + 5,10-Methylenetetrahydrofolate + NADPH -> 5-Methyltetrahydrofolate + NADP+ | cytosol | 1.5.1.20 | k141_36_46 or k141_36_47 | -
Glycolaldehyde dehydrogenase | Glycolaldehyde + H2O + NAD+ -> Glycolate + 2 H+ + NADH | cytosol | 1.2.1.21 | - | -
2-amino-4-hydroxy-6-hydroxymethyldihydropteridine diphosphokinase | 2 Amino 4 hydroxy 6 hydroxymethyl 7 8 dihydropteridine + ATP -> 2 Amino 4 hydroxy 6 hydroxymethyl 7 8 dihydropteridine diphosphate + AMP + H+ | cytosol | - | k141_64_100 or k141_64_28 | -
Dihydropteroate synthase | 2 Amino 4 hydroxy 6 hydroxymethyl 7 8 dihydropteridine diphosphate + 4-Aminobenzoate -> Dihydropteroate + Diphosphate | cytosol | 2.5.1.15 | k141_49_204 | -

Genes: k141_21_29, k141_23_4, k141_49_204, k141_2_133, k141_2_208, k141_31_13, k141_2_13, k141_50_324, k141_22_172, k141_50_263, k141_64_100, k141_64_28, k141_36_46, k141_36_47, k141_31_58